Chloroalkane and chloroalkene degradation in Paenibacillus mucilaginosus 3016
Subsystem of Path2Models BMID000000141489, a genome-scale metabolic model of Paenibacillus mucilaginosus 3016. It holds 7 reactions and 5 genes.
The model assigns no subsystems; reactions are grouped by the KEGG pathway of their KEGG reaction, so a group may be only a fragment of its pathway. Arrows are two-way because the pipeline did not curate directions.

1. trans-1,3-Dichloropropene chlorohydrolase, EC 3.8.1.5
   H2O + (E)-1,3-dichloropropene <=> H(+) + Cl(-) + 3-chloroprop-2-en-1-ol  (intracellular)
   Genes: PM3016_4271

2. trans-3-Chloro-2-propene-1-ol:NAD+ oxidoreductase, EC 1.1.1.1
   H(+) + NADH(2-) + trans-3-Chloroallyl aldehyde <=> 3-chloroprop-2-en-1-ol + NAD(+)  (intracellular)
   Genes: PM3016_1744 or PM3016_4961 or PM3016_718

3. cis-3-chloro-2-propene-1-ol:NAD+ oxidoreductase, EC 1.1.1.1
   H(+) + NADH(2-) + cis-3-Chloroallyl aldehyde <=> cis-3-chloroprop-2-en-1-ol + NAD(+)  (intracellular)
   Genes: PM3016_1744 or PM3016_4961 or PM3016_718

4. cis-1,3-Dichloropropene chlorohydrolase, EC 3.8.1.5
   H2O + (Z)-1,3-dichloropropene <=> H(+) + Cl(-) + cis-3-chloroprop-2-en-1-ol  (intracellular)
   Genes: PM3016_4271

5. 1,2-Dichloroethane halidohydrolase, EC 3.8.1.5
   H2O + 1,2-dichloroethane <=> H(+) + 2-chloroethanol + Cl(-)  (intracellular)
   Genes: PM3016_4271

6. toluene dioxygenase, EC 1.14.12.11
   4 H(+) + 3 Cl(-) + glyoxylate + NAD(+) <=> H(+) + NADH(2-) + trichloroethene + H2O + dioxygen  (intracellular)
   Genes: PM3016_3849

7. toluene dioxygenase, EC 1.14.12.11
   5 H(+) + 2 formate + 3 Cl(-) + NAD(+) <=> H(+) + NADH(2-) + trichloroethene + 2 H2O + dioxygen  (intracellular)
   Genes: PM3016_3849

Genes: PM3016_4271, PM3016_1744, PM3016_4961, PM3016_718, PM3016_3849